De Novo Triacylglycerol Biosynthesis TG(14:1(9Z)/16:1(9Z)/18:3(9Z,12Z,15Z)) (SMP0073174, PW074190)

Organism: Bos taurus
Category: Metabolic

Summary
A triglyceride (TG, triacylglycerol, TAG, or triacylglyceride) is an ester derived from glycerol and three fatty acids. Triglycerides are the main constituents of body fat in humans and other animals, as well as vegetable fat. They are also present in the blood to enable the bidirectional transference of adipose fat and blood glucose from the liver, and are a major component of human skin oils (Wikipedia). De novo biosynthesis of triglycerides is also known as the phosphatidic acid pathway, and it is mainly associated with the liver and adipose tissue. All membrane-localized enzymes are coloured dark green in the image. First, dihydroxyacetone phosphate (or glycerone phosphate) from glycolysis is used by the cytosolic enzyme glycerol-3-phosphate dehydrogenase [NAD(+)] to synthesize sn-glycerol 3-phosphate. Second, the mitochondrial outer membrane enzyme glycerol-3-phosphate acyltransferase esterifies an acyl-group to the sn-1 position of sn-glycerol 3-phosphate to form 1-acyl-sn-glycerol 3-phosphate (lysophosphatidic acid or LPA). The next three steps are localized to the endoplasmic reticulum membrane. The enzyme 1-acyl-sn-glycerol-3-phosphate acyltransferase converts LPA into phosphatidic acid (1,2-diacyl-sn-glycerol 3-phosphate) by esterifying an acyl-group to the sn-2 position of the glycerol backbone. Next, magnesium-dependent phosphatidate phosphatase catalyzes the conversion of phosphatidic acid into diacylglycerol. Last, the enzyme diacylglycerol O-acyltransferase synthesizes triacylglycerol from diacylglycerol and a fatty acyl-CoA.

Proteins
Glycerol-3-phosphate dehydrogenase [NAD(+)], cytoplasmic (GPD1, Q5EA88); Dihydroxyacetone phosphate acyltransferase (GNPAT, A4IF87); Lipin 1 (LPIN1, E1BPE8); Diacylglycerol O-acyltransferase 1 (DGAT1, Q8MK44); 1-acyl-sn-glycerol-3-phosphate acyltransferase alpha (AGPAT1, Q95JH2)

Metabolites
Coenzyme A; DG(14:1(9Z)/16:1(9Z)/0:0); Dihydroxyacetone phosphate; Glycerol 3-phosphate; Hydrogen Ion; LPA(14:1(9Z)/0:0); Myristoleoyl-CoA; NAD; NADH; PA(14:1(9Z)/16:1(9Z)); Palmitoleyl-CoA; Phosphate; TG(14:1(9Z)/16:1(9Z)/18:3(9Z,12Z,15Z)); Water; alpha-Linolenoyl-CoA

Reactions
1. NADH + Dihydroxyacetone phosphate + Hydrogen Ion => NAD + Glycerol 3-phosphate; enzyme: Glycerol-3-phosphate dehydrogenase [NAD(+)], cytoplasmic (GPD1)
2. Myristoleoyl-CoA + Glycerol 3-phosphate => Coenzyme A + LPA(14:1(9Z)/0:0); enzyme: Dihydroxyacetone phosphate acyltransferase (GNPAT)
3. Transport: LPA(14:1(9Z)/0:0) [Mitochondrial Outer Membrane] => LPA(14:1(9Z)/0:0) [Endoplasmic Reticulum Membrane]
4. LPA(14:1(9Z)/0:0) + Palmitoleyl-CoA => Coenzyme A + PA(14:1(9Z)/16:1(9Z)); enzyme: 1-acyl-sn-glycerol-3-phosphate acyltransferase alpha (AGPAT1)
5. PA(14:1(9Z)/16:1(9Z)) + Water => Phosphate + DG(14:1(9Z)/16:1(9Z)/0:0); enzyme: Lipin 1 (LPIN1)
6. alpha-Linolenoyl-CoA + DG(14:1(9Z)/16:1(9Z)/0:0) => Coenzyme A + TG(14:1(9Z)/16:1(9Z)/18:3(9Z,12Z,15Z)); enzyme: Diacylglycerol O-acyltransferase 1 (DGAT1)

Linked pathways
Glycolysis via Dihydroxyacetone phosphate